Pathway: Glycolysis / Gluconeogenesis - Bacillus sp. KH172YL63
KEGG pathway back00010
Organism: Bacillus sp. KH172YL63 (Prokaryotes > Bacteria > Bacilli > Bacillus)
Genes are placed on KEGG's reference pathway by orthology. The organism may not use every step.
Only part of this genome's gene assignments is listed here.
Class: Metabolism > Carbohydrate metabolism

## Glycolysis, core module involving three-carbon compounds (module M00002, partly present)
(1) Glycerone phosphate <=> D-Glyceraldehyde 3-phosphate. D-Glyceraldehyde 3-phosphate <=> Glycerone phosphate (R01015, EC 5.3.1.1). Catalysed by triosephosphate isomerase (TIM): tpiA (KH172YL63_37330).
(2) D-Glyceraldehyde 3-phosphate <=> 3-Phospho-D-glyceroyl phosphate. D-Glyceraldehyde 3-phosphate + Orthophosphate + NAD+ <=> 3-Phospho-D-glyceroyl phosphate + NADH + H+ (R01061, EC 1.2.1.12). Catalysed by glyceraldehyde 3-phosphate dehydrogenase (phosphorylating): gapA (KH172YL63_37350).
(3) 3-Phospho-D-glyceroyl phosphate <=> 3-Phospho-D-glycerate. ATP + 3-Phospho-D-glycerate <=> ADP + 3-Phospho-D-glyceroyl phosphate (R01512, EC 2.7.2.3). Catalysed by phosphoglycerate kinase: pgk (KH172YL63_37340).
(4) 3-Phospho-D-glycerate <=> 2-Phospho-D-glycerate. Reaction R01518.
(5) 2-Phospho-D-glycerate <=> Phosphoenolpyruvate. Reaction R00658.
(6) Phosphoenolpyruvate => Pyruvate. ATP + Pyruvate <=> ADP + Phosphoenolpyruvate (R00200, EC 2.7.1.40). Catalysed by pyruvate kinase: pyk (KH172YL63_32440).

## Further reactions
* D-Fructose 1,6-bisphosphate => D-Fructose 6-phosphate. D-Fructose 1,6-bisphosphate + H2O <=> D-Fructose 6-phosphate + Orthophosphate (R00762, EC 3.1.3.11). Catalysed by fructose-1,6-bisphosphatase II: fbp (KH172YL63_40830).
* Pyruvate + Thiamin diphosphate => 2-(alpha-Hydroxyethyl)thiamine diphosphate. Pyruvate + Thiamin diphosphate <=> 2-(alpha-Hydroxyethyl)thiamine diphosphate + CO2 (R00014, EC 1.2.4.1). Catalysed by pyruvate dehydrogenase E1 component subunit beta: pdhB (KH172YL63_13220).
* 2-(alpha-Hydroxyethyl)thiamine diphosphate + Enzyme N6-(lipoyl)lysine <=> [Dihydrolipoyllysine-residue acetyltransferase] S-acetyldihydrolipoyllysine + Thiamin diphosphate (R03270, EC 1.2.4.1). Catalysed by pyruvate dehydrogenase E1 component subunit beta: pdhB.
* Enzyme N6-(dihydrolipoyl)lysine <=> Enzyme N6-(lipoyl)lysine. Enzyme N6-(dihydrolipoyl)lysine + NAD+ <=> Enzyme N6-(lipoyl)lysine + NADH + H+ (R07618, EC 1.8.1.4). Catalysed by dihydrolipoyl dehydrogenase: pdhD (KH172YL63_13240), bfmbC (KH172YL63_28000).
* Acetate => Acetyl-CoA. ATP + Acetate + CoA <=> AMP + Diphosphate + Acetyl-CoA (R00235, EC 6.2.1.1). Catalysed by acetyl-CoA synthetase: KH172YL63_34160.
* D-Glucose 1-phosphate <=> alpha-D-Glucose 6-phosphate (R00959, EC 5.4.2.2). Catalysed by phosphoglucomutase: pgcA_1 (KH172YL63_09780), pgcA_2 (KH172YL63_39700).
* D-Glucose => alpha-D-Glucose 6-phosphate. Protein N(pi)-phospho-L-histidine + D-Glucose <=> Protein histidine + alpha-D-Glucose 6-phosphate (R02738, EC 2.7.1.199). Catalysed by glucose PTS system EIICBA or EIICB component: ptsG_1 (KH172YL63_03220).
